TBepi3475_SEED_model (joshamilton/Hamilton_acI_2017), a genome-scale metabolic model of an organism or community that the file does not name: subsystems with one or two reactions
The model file names no subsystems; reactions are grouped by the subsystem or pathway that their identifiers have in BiGG, VMH, KEGG or MetaCyc, so a group may be only a fragment of its pathway.

Phenylalanine metabolism
- H+ + L-Phenylalanine -> Phenethylamine + CO2 in the cytosol_0. L-Phenylalanine carboxy-lyase (EC 4.1.1.53), encoded by TBepi3475_CDS_1604.
- L-Phenylalanine + 2-Oxoglutarate <-> Phenylpyruvate + L-Glutamate in the cytosol_0. L-Phenylalanine:2-oxoglutarate aminotransferase (EC 2.6.1.58), encoded by TBepi3475_CDS_1770 and unknown gene.

Streptomycin biosynthesis
- Inositol 3-phosphate + H2O -> L-Inositol + H+ + Phosphate in the cytosol_0. 1D-myo-Inositol 3-phosphate phosphahydrolase (EC 3.1.3.25), encoded by TBepi3475_CDS_1255.
- D-Glucose + ATP <-> D-glucose-6-phosphate + ADP in the cytosol_0. ATP:D-glucose 6-phosphotransferase (EC 2.7.1.1), encoded by TBepi3475_CDS_1696.

Thiamine metabolism
- Glyceraldehyde3-phosphate + H+ + Pyruvate -> 1-deoxy-D-xylulose5-phosphate + CO2 in the cytosol_0. 1-Deoxy-D-xylulose-5-phosphate pyruvate-lyase (carboxylating) (EC 2.2.1.7), encoded by TBepi3475_CDS_1569.
- Thiamine phosphate + ATP <-> ADP + TPP in the cytosol_0. ATP:thiamin-phosphate phosphotransferase (EC 2.7.4.16), encoded by TBepi3475_CDS_1020.

pentose phosphate pathway (oxidative branch) I
- NADP + D-glucose-6-phosphate <-> H+ + 6-phospho-D-glucono-1-5-lactone + NADPH in the cytosol_0. D-Glucose-6-phosphate:NADP+ 1-oxoreductase (EC 1.1.1.49), encoded by TBepi3475_CDS_1721.

Methane metabolism
- ATP + D-fructose-6-phosphate <-> ADP + D-fructose-1,6-bisphosphate in the cytosol_0. ATP:D-fructose-6-phosphate 1-phosphotransferase (EC 2.7.1.11), encoded by TBepi3475_CDS_1832.

superpathway of chorismate metabolism
- H2O + GTP -> H+ + 7,8-Dihydroneopterin 3'-triphosphate + Formate in the cytosol_0. GTP 7,8-8,9-dihydrolase (EC 3.5.4.16), encoded by TBepi3475_CDS_1594.

Inositol phosphate metabolism
- H2O + Inositol 4-phosphate -> L-Inositol + H+ + Phosphate in the cytosol_0. myo-Inositol 4-phosphate phosphahydrolase (EC 3.1.3.25), encoded by TBepi3475_CDS_1255.
- Inositol 1-phosphate + H2O -> L-Inositol + H+ + Phosphate in the cytosol_0. myo-Inositol 1-phosphate phosphahydrolase (EC 3.1.3.25), encoded by TBepi3475_CDS_1255.

beta-Alanine metabolism
- beta-Alanine + ATP + Pantoate -> AMP + PAN + PPi in the cytosol_0. Pantoate beta alanine ligase AMP forming (EC 6.3.2.1), encoded by TBepi3475_CDS_1598.

Butanoate metabolism
- H+ + ATP + Acetoacetate + CoA -> AMP + PPi + Acetoacetyl-CoA in the cytosol_0. Acetoacetate:CoA ligase (AMP-forming) (EC 6.2.1.16), encoded by TBepi3475_CDS_1698 and unknown gene.

glycerol degradation I
- Glycerol [cytosol_0] <-> Glycerol [extracellular_0]. glycerol transport in/out via diffusion reversible, encoded by TBepi3475_CDS_1710.

ophiobolin F biosynthesis
- Isopentenyldiphosphate + Geranylgeranyl diphosphate -> pendp + PPi in the cytosol_0. GGTT (EC 2.5.1.81), encoded by TBepi3475_CDS_1734.

Biosynthesis of siderophore group nonribosomal peptides
- Isochorismate + H2O -> Pyruvate + 2,3-Dihydroxy-2,3-dihydrobenzoate in the cytosol_0. Isochorismate pyruvate-hydrolase (EC 3.3.2.1), encoded by TBepi3475_CDS_1037.

Glutathione metabolism
- GSH + H2O <-> L-Glutamate + Cys-Gly in the cytosol_0. glutathione hydralase (periplasmic) (EC 3.4.11.4), encoded by TBepi3475_CDS_1330 or TBepi3475_CDS_1467.
- H2O + Cys-Gly <-> L-Cysteine + Glycine in the cytosol_0. membrane alanyl aminopeptidase (EC 3.4.13.3), encoded by (TBepi3475_CDS_1586 or TBepi3475_CDS_1587) or TBepi3475_CDS_1925 or (TBepi3475_CDS_1324 or TBepi3475_CDS_1655).

Carbon fixation in photosynthetic organisms
- Glyceraldehyde3-phosphate + D-fructose-6-phosphate <-> D-Erythrose4-phosphate + D-Xylulose5-phosphate in the cytosol_0. D-Fructose 6-phosphate:D-glyceraldehyde-3-phosphate glycolaldehyde (EC 2.2.1.1), encoded by TBepi3475_CDS_1086.

Tyrosine metabolism
- H+ + L-Tyrosine -> Tyramine + CO2 in the cytosol_0. L-Tyrosine carboxy-lyase (EC 4.1.1.28), encoded by TBepi3475_CDS_1604.

ATP biosynthesis
- 4 H+ [extracellular_0] + Phosphate [cytosol_0] + ADP [cytosol_0] <-> ATP [cytosol_0] + 3 H+ [cytosol_0] + H2O [cytosol_0]. ATP synthase (four protons for one ATP) (EC 3.6.3.14), encoded by unknown genes and TBepi3475_CDS_1896 and unknown gene and TBepi3475_CDS_1902 and TBepi3475_CDS_1901 and unknown genes.

sedoheptulose bisphosphate bypass
- Sedoheptulose7-phosphate + ATP <-> ADP + Sedoheptulose 1,7-bisphosphate in the cytosol_0. ATP:Sedoheptulose 7-phosphate 1-phosphotransferase (EC 2.7.1.11), encoded by TBepi3475_CDS_1832.

Tryptophan metabolism
- L-Tryptophan + H+ -> Tryptamine + CO2 in the cytosol_0. L-Tryptophan decarboxy-lyase (EC 4.1.1.28), encoded by TBepi3475_CDS_1604.
- H2O + 3-Hydroxy-L-kynurenine -> H+ + 3-Hydroxyanthranilate + L-Alanine in the cytosol_0. 3-Hydroxy-L-kynurenine hydrolase (EC 3.7.1.3), encoded by TBepi3475_CDS_1683.

Galactose metabolism
- ATP + D-Tagatose 6-phosphate <-> ADP + D-Tagatose 1,6-biphosphate in the cytosol_0. ATP:D-tagatose-6-phosphate 1-phosphotransferase (EC 2.7.1.145), encoded by TBepi3475_CDS_1832.
- UDP-glucose <-> UDP-galactose in the cytosol_0. UDPglucose 4-epimerase (EC 5.1.3.2), encoded by TBepi3475_CDS_1343.

long-chain fatty acid activation
- ocdca + H+ + ATP + CoA -> AMP + PPi + strcoa in the cytosol_0. fatty-acid--CoA ligase (octadecanoate) (EC 6.2.1.3), encoded by TBepi3475_CDS_1698.
- H+ + ATP + Myristic acid + CoA -> Myristoyl-CoA + AMP + PPi in the cytosol_0. fatty-acid--CoA ligase (tetradecanoate) (EC 6.2.1.3), encoded by TBepi3475_CDS_1698.

Fatty Acid Degradation
- (S)-3-Hydroxybutyryl-CoA <-> Crotonyl-CoA + H2O in the cytosol_0. (S)-3-Hydroxybutanoyl-CoA hydro-lyase (EC 4.2.1.17), encoded by TBepi3475_CDS_1689.
- 2 Acetyl-CoA <-> CoA + Acetoacetyl-CoA in the cytosol_0. Acetyl-CoA:acetyl-CoA C-acetyltransferase (EC 2.3.1.16), encoded by TBepi3475_CDS_1567.

Glycerolipid metabolism
- ATP + Glycerol <-> Glycerol-3-phosphate + ADP in the cytosol_0. ATP:glycerol 3-phosphotransferase (EC 2.7.1.30), encoded by TBepi3475_CDS_995.
- H2O + NAD + D-Glyceraldehyde -> 2 H+ + NADH + Glycerate in the cytosol_0. D-Glyceraldehyde:NAD+ oxidoreductase (EC 1.2.1.3), encoded by TBepi3475_CDS_1053.

aerobic respiration I (cytochrome c)
- H+ + Ubiquinone-8 + NADH -> Ubiquinol-8 + NAD in the cytosol_0. NADH dehydrogenase (ubiquinone-8 ) (EC 1.6.5.3), encoded by TBepi3475_CDS_1909.

Glyoxylate and dicarboxylate metabolism
- 2 H2O2 -> 2 H2O + O2 in the cytosol_0. hydrogen-peroxide:hydrogen-peroxide oxidoreductase (EC 1.11.1.6), encoded by TBepi3475_CDS_1484.
- 10-Formyltetrahydrofolate + H2O -> H+ + Tetrahydrofolate + Formate in the cytosol_0. 10-Formyltetrahydrofolate amidohydrolase (EC 3.5.1.10), encoded by TBepi3475_CDS_521.

Cyanoamino acid metabolism
- L-3-Cyanoalanine + L-Glutamate <-> H2O + gamma-Glutamyl-beta-cyanoalanine in the cytosol_0. (5-Glutamyl)-peptide:amino-acid 5-glutamyltransferase (EC 2.3.2.2), encoded by TBepi3475_CDS_1330 or TBepi3475_CDS_1467.

superpathway of histidine, purine, and pyrimidine biosynthesis
- Ubiquinone-8 + S-Dihydroorotate -> Ubiquinol-8 + Orotate in the cytosol_0. dihydoorotic acid dehydrogenase (quinone8) (EC 1.3.3.1), encoded by unknown gene and TBepi3475_CDS_1374.

enterobacterial common antigen biosynthesis
- UDP-N-acetylglucosamine + Undecaprenylphosphate <-> UMP + Undecaprenyl diphospho N-acetyl-glucosamine in the cytosol_0. UDP-N-acetylglucosamine:undecaprenylphosphate N-acetylglucosamine -1-phosphate transferase (EC 2.7.8.33), encoded by TBepi3475_CDS_1890 or TBepi3475_CDS_1894 or TBepi3475_CDS_967.

Fructose and mannose metabolism
- D-mannose-6-phosphate <-> D-Mannose1-phosphate in the cytosol_0. D-Mannose 6-phosphate 1,6-phosphomutase (EC 5.4.2.8), encoded by TBepi3475_CDS_1465 or TBepi3475_CDS_1266.

D-Alanine metabolism
- ATP + 2 D-Alanine -> H+ + Phosphate + Ala-Ala + ADP in the cytosol_0. D-AlanineD-Alanine ligase (ADP-forming) (EC 6.3.2.4), encoded by TBepi3475_CDS_1018.

Nitrogen metabolism
- 2 H+ + Carbamate <-> NH3 + CO2 in the cytosol_0. carbamate hydro-lyase (EC 4.2.1.104), encoded by unknown gene.

aminopropanol phosphate biosynthesis II
- L-2-Amino-acetoacetate + H+ -> Aminoacetone + CO2 in the cytosol_0. L-2-amino-3-oxobutanoate decarboxylation (spontaneous), encoded by unknown gene.

Tropane, piperidine and pyridine alkaloid biosynthesis
- 2-Aminoadipate 6-semialdehyde -> delta1-Piperideine-6-L-carboxylate + H+ + H2O in the cytosol_0. 2-Aminoadipate 6-semialdehyde (EC 1.4.1.18), encoded by unknown gene.

Lysine degradation
- 2-Oxo-6-aminocaproate -> delta1-Piperideine-2-carboxylate + H+ + H2O in the cytosol_0. 6-Amino-2-oxohexanoate cyclation, encoded by unknown gene.